# phospholipid biosynthesis (CL(19:iso/17:0cycw7c/19:0/19:0))

Organism: Pseudomonas aeruginosa PAO1
Source: PAMDB

## Proteins
Cardiolipin synthase (cls, PA5394); Glycerol-3-phosphate acyltransferase (plsB, PA3673); Phosphatidylserine decarboxylase proenzyme (psd, PA4957)

## Metabolites
Coenzyme A; Phosphate; Dihydroxyacetone phosphate; Carbon dioxide; Water; NADP; NADPH; Pyrophosphate; Hydrogen Ion; Cytidine triphosphate; Cytidine monophosphate; Glycerol 3-phosphate; Stearoyl-CoA; Ethanolamine